UDP-N-acetyl-D-glucosamine biosynthesis II in an organism or community that the file does not name
Subsystem of Generated by homology with MetaCyc database (JunGeng/Microbiota-D3), a genome-scale metabolic model of an organism or community that the file does not name. It holds 4 reactions and 6 genes.

- ATP + D-Glucose => ADP + D-glucose-6-phosphate + H+ in the system. glucokinase;alpha-D-glucopyranose 6-kinase;ATP:D-glucose 6-phosphotransferase;hexokinase (EC 2.7.1.1, 2.7.1.2), encoded by WP_002574528.1 or WP_002576605.1 or WP_002577558.1.
- D-glucose-6-phosphate <=> beta-D-fructofuranose 6-phosphate in the system. phosphohexose isomerase;phosphoglucose isomerase;glucose-6-phosphate isomerase;Glucose-6-phosphate isomerase;glucose 6-phosphate isomerase (EC 5.3.1.9), encoded by WP_002566351.1.
- beta-D-fructofuranose 6-phosphate + L-glutamine <=> D-Glucosamine phosphate + L-glutamate in the system. glutamine:fructose-6-phosphate amidotransferase;D-glucosamine-6-phosphate synthase;glutaminemdashfructose-6-phosphate transaminase;glucosamine:fructose-6-phosphate aminotransferase;L-glutaminemdashD-fructose-6-phosphate aminotransferase;glucosamine-fructose-6-phosphate aminotransferase (EC 2.6.1.16), encoded by WP_002574663.1.
- N-acetyl-alpha-D-glucosamine 1-phosphate + H+ + UTP => diphosphate + UDP-N-acetyl-alpha-D-glucosamine in the system. UDP-N-acetylglucosamine pyrophosphorylase;N-acetylglucosamine-1-phosphate uridylyltransferase;N-acetylglucosamine-1-phosphate uridyltransferase;UDP-N-acetylglucosamine diphosphorylase (EC 2.7.7.23), encoded by WP_002574755.1.

Genes: WP_002574663.1, WP_002574528.1, WP_002576605.1, WP_002577558.1, WP_002566351.1, WP_002574755.1